Pathway: O-Antigen nucleotide sugar biosynthesis - Cupriavidus sp. USMAA2-4
KEGG pathway cuu00541
Organism: Cupriavidus sp. USMAA2-4 (Prokaryotes > Bacteria > Betaproteobacteria > Cupriavidus)
Genes are placed on KEGG's reference pathway by orthology. The organism may not use every step.
Class: Metabolism > Glycan biosynthesis and metabolism

[ADP-LDmanHep biosynthesis, sedoheptulose-7P => ADP-LDmanHep (module M00064, complete in this genome)]
(1) Sedoheptulose 7-phosphate <=> D-glycero-beta-D-manno-Heptose 7-phosphate (R05645, EC 5.3.1.28). Catalysed by D-sedoheptulose 7-phosphate isomerase: BKK79_11905, BKK79_15320.
(2) D-glycero-beta-D-manno-Heptose 7-phosphate => D-glycero-beta-D-manno-Heptose 1,7-bisphosphate. ATP + D-glycero-beta-D-manno-Heptose 7-phosphate <=> ADP + D-glycero-beta-D-manno-Heptose 1,7-bisphosphate (R05646, EC 2.7.1.167). Catalysed by D-glycero-beta-D-manno-heptose-7-phosphate kinase: BKK79_05750.
(3) D-glycero-beta-D-manno-Heptose 1,7-bisphosphate => D-glycero-beta-D-manno-Heptose 1-phosphate. D-glycero-beta-D-manno-Heptose 1,7-bisphosphate + H2O <=> D-glycero-beta-D-manno-Heptose 1-phosphate + Orthophosphate (R05647, EC 3.1.3.82). Catalysed by D-glycero-D-manno-heptose 1,7-bisphosphate phosphatase: BKK79_07955, BKK79_15330.
(4) D-glycero-beta-D-manno-Heptose 1-phosphate => ADP-D-glycero-beta-D-manno-heptose. ATP + D-glycero-beta-D-manno-Heptose 1-phosphate <=> Diphosphate + ADP-D-glycero-beta-D-manno-heptose (R05644, EC 2.7.7.70). Catalysed by D-glycero-beta-D-manno-heptose 1-phosphate adenylyltransferase: BKK79_09865.
(5) ADP-D-glycero-beta-D-manno-heptose <=> ADP-L-glycero-beta-D-manno-heptose (R05176, EC 5.1.3.20). Catalysed by ADP-L-glycero-D-manno-heptose 6-epimerase: BKK79_05745.

[dTDP-L-Rha biosynthesis, Glc-1P => dTDP-L-Rha (module M00793, complete in this genome)]
(1) D-Glucose 1-phosphate => dTDP-glucose. dTTP + D-Glucose 1-phosphate <=> Diphosphate + dTDP-glucose (R02328, EC 2.7.7.24). Catalysed by glucose-1-phosphate thymidylyltransferase: BKK79_15290.
(2) dTDP-glucose => dTDP-4-oxo-6-deoxy-D-glucose. dTDP-glucose <=> dTDP-4-oxo-6-deoxy-D-glucose + H2O (R06513, EC 4.2.1.46). Catalysed by dTDP-glucose 4,6-dehydratase: BKK79_15280.
(3) dTDP-4-oxo-6-deoxy-D-glucose <=> dTDP-4-dehydro-beta-L-rhamnose (R06514, EC 5.1.3.13). Catalysed by dTDP-4-dehydrorhamnose 3,5-epimerase: BKK79_15295, BKK79_22780.
(4) dTDP-4-dehydro-beta-L-rhamnose => dTDP-L-rhamnose. dTDP-L-rhamnose + NADP+ <=> dTDP-4-dehydro-beta-L-rhamnose + NADPH + H+ (R02777, EC 1.1.1.133). Catalysed by dTDP-4-dehydrorhamnose reductase: BKK79_15285.

[GDP-DDmanHep biosynthesis, sedoheptulose-7P => GDP-DDmanHep (module M01028, complete in this genome)]
(1) Sedoheptulose 7-phosphate <=> D-glycero-alpha-D-manno-Heptose 7-phosphate (R09769, EC 5.3.1.28). Catalysed by D-sedoheptulose 7-phosphate isomerase: BKK79_11905, BKK79_15320.
(2) D-glycero-alpha-D-manno-Heptose 7-phosphate => D-glycero-alpha-D-manno-Heptose 1,7-bisphosphate. D-glycero-alpha-D-manno-Heptose 7-phosphate + ATP <=> D-glycero-alpha-D-manno-Heptose 1,7-bisphosphate + ADP (R09770, EC 2.7.1.168). Catalysed by D-glycero-alpha-D-manno-heptose-7-phosphate kinase: BKK79_15315.
(3) D-glycero-alpha-D-manno-Heptose 1,7-bisphosphate => D-glycero-alpha-D-manno-Heptose 1-phosphate. D-glycero-alpha-D-manno-Heptose 1,7-bisphosphate + H2O <=> D-glycero-alpha-D-manno-Heptose 1-phosphate + Orthophosphate (R09771, EC 3.1.3.83). Catalysed by D-glycero-D-manno-heptose 1,7-bisphosphate phosphatase: BKK79_07955, BKK79_15330.
(4) D-glycero-alpha-D-manno-Heptose 1-phosphate => GDP-D-glycero-alpha-D-manno-heptose. D-glycero-alpha-D-manno-Heptose 1-phosphate + GTP <=> GDP-D-glycero-alpha-D-manno-heptose + Diphosphate (R09772, EC 2.7.7.71). Catalysed by D-glycero-alpha-D-manno-heptose 1-phosphate guanylyltransferase: BKK79_15325.

[GDP-L-Fuc biosynthesis, GDP-Man => GDP-L-Fuc (module M01016, complete in this genome)]
(1) GDP-mannose => GDP-4-dehydro-6-deoxy-D-mannose. GDP-mannose <=> GDP-4-dehydro-6-deoxy-D-mannose + H2O (R00888, EC 4.2.1.47). Catalysed by GDPmannose 4,6-dehydratase: BKK79_25475.
(2) GDP-4-dehydro-6-deoxy-D-mannose => GDP-L-fucose. GDP-L-fucose + NADP+ <=> GDP-4-dehydro-6-deoxy-D-mannose + NADPH + H+ (R05692, EC 1.1.1.271). Catalysed by GDP-L-fucose synthase: BKK79_25470.

[CDP-Abe biosynthesis, Glc-1P => CDP-Abe (module M01030, partly present)]
(1) D-Glucose 1-phosphate <=> CDP-glucose. CTP + D-Glucose 1-phosphate <=> Diphosphate + CDP-glucose (R00956, EC 2.7.7.33). Catalysed by glucose-1-phosphate cytidylyltransferase: BKK79_22790.
(2) CDP-glucose => CDP-4-dehydro-6-deoxy-D-glucose. CDP-glucose <=> CDP-4-dehydro-6-deoxy-D-glucose + H2O (R02426, EC 4.2.1.45). Catalysed by CDP-glucose 4,6-dehydratase: BKK79_22785.
(3) CDP-4-dehydro-6-deoxy-D-glucose => CDP-4-dehydro-3,6-dideoxy-D-glucose. CDP-4-dehydro-3,6-dideoxy-D-glucose + NAD+ + H2O <=> CDP-4-dehydro-6-deoxy-D-glucose + NADH + H+ (R03391, EC 1.17.1.1). Catalysed by CDP-4-dehydro-6-deoxyglucose reductase, E3: BKK79_14815, BKK79_23495, BKK79_29615, BKK79_31490. Alternatively: CDP-4-dehydro-3,6-dideoxy-D-glucose + NADP+ + H2O <=> CDP-4-dehydro-6-deoxy-D-glucose + NADPH + H+ (R03392, EC 1.17.1.1). Catalysed by CDP-4-dehydro-6-deoxyglucose reductase, E3: BKK79_14815, BKK79_23495, BKK79_29615, BKK79_31490.
(4) CDP-4-dehydro-3,6-dideoxy-D-glucose => CDP-abequose. Reaction R08711. No gene is listed for this step.

[CMP-KDO biosynthesis, ribulose-5P => CMP-KDO (module M00063, partly present)]
(1) D-Ribulose 5-phosphate <=> D-Arabinose 5-phosphate. D-Arabinose 5-phosphate <=> D-Ribulose 5-phosphate (R01530, EC 5.3.1.13). Catalysed by arabinose-5-phosphate isomerase: BKK79_08590.
(2) D-Arabinose 5-phosphate => 3-Deoxy-D-manno-octulosonate 8-phosphate. 3-Deoxy-D-manno-octulosonate 8-phosphate + Orthophosphate <=> Phosphoenolpyruvate + D-Arabinose 5-phosphate + H2O (R03254, EC 2.5.1.55). Catalysed by 2-dehydro-3-deoxyphosphooctonate aldolase (KDO 8-P synthase): BKK79_04080.
(3) 3-Deoxy-D-manno-octulosonate 8-phosphate => 3-Deoxy-D-manno-octulosonate. Reaction R03350. No gene is listed for this step.
(4) 3-Deoxy-D-manno-octulosonate => CMP-3-deoxy-D-manno-octulosonate. CTP + 3-Deoxy-D-manno-octulosonate <=> Diphosphate + CMP-3-deoxy-D-manno-octulosonate (R03351, EC 2.7.7.38). Catalysed by 3-deoxy-manno-octulosonate cytidylyltransferase (CMP-KDO synthetase): BKK79_07290.

[Und-P-alpha-L-Ara4N biosynthesis, UDP-Glc => UDP-L-Ara4FN => Und-P-alpha-L-Ara4N (module M00761, partly present)]
(1) UDP-glucose => UDP-glucuronate. UDP-glucose + H2O + 2 NAD+ <=> UDP-glucuronate + 2 NADH + 2 H+ (R00286, EC 1.1.1.22). Catalysed by UDPglucose 6-dehydrogenase: BKK79_05755.
(2) UDP-glucuronate => UDP-L-Ara4O. Reaction R07658. No gene is listed for this step.
(3) UDP-L-Ara4O => UDP-L-Ara4N. Reaction R07659. No gene is listed for this step.
(4) UDP-L-Ara4N => UDP-L-Ara4FN. Reaction R07660. No gene is listed for this step.
(5) UDP-L-Ara4FN => Undecaprenyl phosphate alpha-L-Ara4FN. UDP-L-Ara4FN + di-trans,poly-cis-Undecaprenyl phosphate <=> Undecaprenyl phosphate alpha-L-Ara4FN + UDP (R07661, EC 2.4.2.53). Catalysed by undecaprenyl-phosphate 4-deoxy-4-formamido-L-arabinose transferase: BKK79_33465.
(6) Undecaprenyl phosphate alpha-L-Ara4FN => Undecaprenyl phosphate alpha-L-Ara4N. Undecaprenyl phosphate alpha-L-Ara4FN + H2O <=> Undecaprenyl phosphate alpha-L-Ara4N + Formate (R07662, EC 3.5.1.-). Catalysed by undecaprenyl phosphate-alpha-L-ara4FN deformylase: BKK79_33480.

[Further reactions]
UDP-N-acetyl-alpha-D-glucosamine => UDP-N-acetyl-2-amino-2-deoxy-D-glucuronate. UDP-N-acetyl-alpha-D-glucosamine + 2 NAD+ + H2O <=> UDP-N-acetyl-2-amino-2-deoxy-D-glucuronate + 2 NADH + 2 H+ (R00421, EC 1.1.1.136). Catalysed by UDP-N-acetyl-D-glucosamine dehydrogenase: BKK79_06665.
UDP-N-acetyl-2-amino-2-deoxy-D-glucuronate => UDP-2-acetamido-2-deoxy-alpha-D-ribo-hex-3-uluronate. UDP-N-acetyl-2-amino-2-deoxy-D-glucuronate + NAD+ <=> UDP-2-acetamido-2-deoxy-alpha-D-ribo-hex-3-uluronate + NADH + H+ (R10140, EC 1.1.1.335). Catalysed by UDP-N-acetyl-2-amino-2-deoxyglucuronate dehydrogenase: BKK79_06660.
D-Mannose 1-phosphate <=> GDP-mannose. GTP + D-Mannose 1-phosphate <=> Diphosphate + GDP-mannose (R00885, EC 2.7.7.13). Catalysed by mannose-1-phosphate guanylyltransferase / mannose-6-phosphate isomerase: BKK79_06490, BKK79_25395.
D-Glucose 1-phosphate <=> UDP-glucose. UTP + D-Glucose 1-phosphate <=> Diphosphate + UDP-glucose (R00289, EC 2.7.7.9). Catalysed by UTP--glucose-1-phosphate uridylyltransferase: BKK79_16545.
N-Acetyl-alpha-D-glucosamine 1-phosphate => UDP-N-acetyl-alpha-D-glucosamine. UTP + N-Acetyl-alpha-D-glucosamine 1-phosphate <=> Diphosphate + UDP-N-acetyl-alpha-D-glucosamine (R00416, EC 2.7.7.23). Catalysed by bifunctional UDP-N-acetylglucosamine pyrophosphorylase / glucosamine-1-phosphate N-acetyltransferase: BKK79_09240.

[Modules complete in this genome]
ADP-LDmanHep biosynthesis, sedoheptulose-7P => ADP-LDmanHep (M00064)
dTDP-L-Rha biosynthesis, Glc-1P => dTDP-L-Rha (M00793)
GDP-L-Fuc biosynthesis, GDP-Man => GDP-L-Fuc (M01016)
GDP-DDmanHep biosynthesis, sedoheptulose-7P => GDP-DDmanHep (M01028)
